One subsystem of blankName (saezlab/metabo-usecases), a genome-scale metabolic model of an organism or community that the file does not name: 4154 reactions and 556 genes (part 4 of 19).

472. hyocholic acid transport via sodium cotransport
   2 Na+ [extracellular] + Hyocholic acid; gamma-Muricholate [extracellular] → 2 Na+ [cytosol] + Hyocholic acid; gamma-Muricholate [cytosol]
   Genes: Slc10a1 or Slc10a2
   Evidence: PMID 25210150, 26579438

473. Bile salt transport (hyocholic acid)
   Hyocholic acid; gamma-Muricholate [cytosol] ⇌ Hyocholic acid; gamma-Muricholate [endoplasmic reticulum]
   Evidence: PMID 15975683

474. Glycoursodeoxycholic acid 3-sulfate ABC bile acid transporter
   ATP [cytosol] + H2O [cytosol] + Glycoursodeoxycholic acid 3-sulfate [cytosol] → ADP [cytosol] + H+ [cytosol] + Pi [cytosol] + Glycoursodeoxycholic acid 3-sulfate [extracellular]
   Genes: Abcc2 or Abcc3 or Abcc4 or Abcg2
   Evidence: PMID 19131563, 25210150

475. Glycodeoxycholic acid 3-sulfate ABC bile acid transporter
   ATP [cytosol] + H2O [cytosol] + Glycodeoxycholic acid 3-sulfate [cytosol] → ADP [cytosol] + H+ [cytosol] + Pi [cytosol] + Glycodeoxycholic acid 3-sulfate [extracellular]
   Genes: Abcc2 or Abcc3 or Abcc4 or Abcg2
   Evidence: PMID 19131563, 25210150

476. Glycochenodeoxycholic acid 3-sulfate ABC bile acid transporter
   ATP [cytosol] + H2O [cytosol] + Glycochenodeoxycholic acid 3-sulfate [cytosol] → ADP [cytosol] + H+ [cytosol] + Pi [cytosol] + Glycochenodeoxycholic acid 3-sulfate [extracellular]
   Genes: Abcc2 or Abcc3 or Abcc4 or Abcg2
   Evidence: PMID 19131563, 25210150

477. Glycocholic acid 3-sulfate ABC bile acid transporter
   ATP [cytosol] + H2O [cytosol] + Glycocholic acid 3-sulfate [cytosol] → ADP [cytosol] + H+ [cytosol] + Pi [cytosol] + Glycocholic acid 3-sulfate [extracellular]
   Genes: Abcc2 or Abcc3 or Abcc4 or Abcg2
   Evidence: PMID 19131563, 25210150

478. Deoxycholic acid 3-sulfate ABC bile acid transporter
   ATP [cytosol] + H2O [cytosol] + Deoxycholic acid 3-sulfate [cytosol] → ADP [cytosol] + H+ [cytosol] + Pi [cytosol] + Deoxycholic acid 3-sulfate [extracellular]
   Genes: Abcc2 or Abcc3 or Abcc4 or Abcg2
   Evidence: PMID 19131563, 25210150

479. Coprostanol ABC bile acid transporter
   ATP [cytosol] + H2O [cytosol] + Coprostanol [cytosol] → ADP [cytosol] + H+ [cytosol] + Pi [cytosol] + Coprostanol [extracellular]
   Genes: Abcb11 or Abcc2 or Abcc3 or Abcc4
   Evidence: PMID 25210150, 26579438, 23506869

480. Coprostanol transport via sodium cotransport
   2 Na+ [extracellular] + Coprostanol [extracellular] → 2 Na+ [cytosol] + Coprostanol [cytosol]
   Genes: Slc10a1 or Slc10a2
   Evidence: PMID 25210150, 26579438

481. Transport of Bile Acid, Sulfochenodeoxycholate, Active Transport
   ATP [cytosol] + H2O [cytosol] + sulfochenodeoxycholate [cytosol] → ADP [cytosol] + H+ [cytosol] + Pi [cytosol] + sulfochenodeoxycholate [extracellular]
   Genes: Abcc2 or Abcc3 or Abcc4 or Abcg2
   Evidence: PMID 19498215

482. MAR05439
   2 Na+ [extracellular] + sulfochenodeoxycholate [extracellular] → 2 Na+ [cytosol] + sulfochenodeoxycholate [cytosol]
   Genes: Slc10a1 or Slc10a2
   Evidence: PMID 11076396, 11819755, 17404808, 6384004

483. Cholic acid 3-sulfate ABC bile acid transporter
   ATP [cytosol] + H2O [cytosol] + Cholic acid 3-sulfate [cytosol] → ADP [cytosol] + H+ [cytosol] + Pi [cytosol] + Cholic acid 3-sulfate [extracellular]
   Genes: Abcc2 or Abcc3 or Abcc4 or Abcg2
   Evidence: PMID 19131563, 25210150

484. 7-Dehydrocholic acid ABC bile acid transporter
   ATP [cytosol] + H2O [cytosol] + 7-Dehydrocholic acid; 7-Oxodeoxycholic acid; 7oxo-3alpha,12alpha-Dihydroxy-5beta-cholan-24-oic acid [cytosol] → ADP [cytosol] + H+ [cytosol] + Pi [cytosol] + 7-Dehydrocholic acid; 7-Oxodeoxycholic acid; 7oxo-3alpha,12alpha-Dihydroxy-5beta-cholan-24-oic acid [extracellular]
   Genes: Abcb11 or Abcc2 or Abcc3 or Abcc4
   Evidence: PMID 25210150, 26579438, 23506869

485. 7-Dehydrocholic acid transport via sodium cotransport
   2 Na+ [extracellular] + 7-Dehydrocholic acid; 7-Oxodeoxycholic acid; 7oxo-3alpha,12alpha-Dihydroxy-5beta-cholan-24-oic acid [extracellular] → 2 Na+ [cytosol] + 7-Dehydrocholic acid; 7-Oxodeoxycholic acid; 7oxo-3alpha,12alpha-Dihydroxy-5beta-cholan-24-oic acid [cytosol]
   Genes: Slc10a1 or Slc10a2
   Evidence: PMID 25210150, 26579438

486. 7-Dehydrochenodeoxycholic acid ABC bile acid transporter
   ATP [cytosol] + H2O [cytosol] + 7-Dehydrochenodeoxycholic acid; 7oxo-3alpha-hydroxy-5beta-cholan-24-oic acid [cytosol] → ADP [cytosol] + H+ [cytosol] + Pi [cytosol] + 7-Dehydrochenodeoxycholic acid; 7oxo-3alpha-hydroxy-5beta-cholan-24-oic acid [extracellular]
   Genes: Abcb11 or Abcc2 or Abcc3 or Abcc4
   Evidence: PMID 25210150, 26579438, 23506869

487. 7-Dehydrochenodeoxycholic acid transport via sodium cotransport
   2 Na+ [extracellular] + 7-Dehydrochenodeoxycholic acid; 7oxo-3alpha-hydroxy-5beta-cholan-24-oic acid [extracellular] → 2 Na+ [cytosol] + 7-Dehydrochenodeoxycholic acid; 7oxo-3alpha-hydroxy-5beta-cholan-24-oic acid [cytosol]
   Genes: Slc10a1 or Slc10a2
   Evidence: PMID 25210150, 26579438

488. 3-dehydro-lithocholic acid ABC bile acid transporter
   ATP [cytosol] + H2O [cytosol] + 3-dehydro-Lithocholate [cytosol] → ADP [cytosol] + H+ [cytosol] + Pi [cytosol] + 3-dehydro-Lithocholate [extracellular]
   Genes: Abcb11 or Abcc2 or Abcc3
   Evidence: PMID 25210150, 26579438

489. 3-dehydro-lithocholic acid transport via sodium cotransport
   2 Na+ [extracellular] + 3-dehydro-Lithocholate [extracellular] → 2 Na+ [cytosol] + 3-dehydro-Lithocholate [cytosol]
   Genes: Slc10a1 or Slc10a2
   Evidence: PMID 25210150, 26579438

490. 3-dehydro-deoxycholic acid ABC bile acid transporter
   ATP [cytosol] + H2O [cytosol] + 3-dehydro-Deoxycholate [cytosol] → ADP [cytosol] + H+ [cytosol] + Pi [cytosol] + 3-dehydro-Deoxycholate [extracellular]
   Genes: Abcb11 or Abcc2 or Abcc3
   Evidence: PMID 25210150, 26579438

491. 3-dehydro-deoxycholic acid transport via sodium cotransport
   2 Na+ [extracellular] + 3-dehydro-Deoxycholate [extracellular] → 2 Na+ [cytosol] + 3-dehydro-Deoxycholate [cytosol]
   Genes: Slc10a1 or Slc10a2
   Evidence: PMID 25210150, 26579438

492. 3-Dehydrocholic acid  ABC bile acid transporter
   ATP [cytosol] + H2O [cytosol] + 3-Dehydrocholic acid; 3oxo-7alpha,12alpha-Dihydroxy-5beta-cholan-24-oic acid [cytosol] → ADP [cytosol] + H+ [cytosol] + Pi [cytosol] + 3-Dehydrocholic acid; 3oxo-7alpha,12alpha-Dihydroxy-5beta-cholan-24-oic acid [extracellular]
   Genes: Abcb11 or Abcc2 or Abcc3 or Abcc4
   Evidence: PMID 25210150, 26579438, 23506869

493. 3-Dehydrocholic acid  transport via sodium cotransport
   2 Na+ [extracellular] + 3-Dehydrocholic acid; 3oxo-7alpha,12alpha-Dihydroxy-5beta-cholan-24-oic acid [extracellular] → 2 Na+ [cytosol] + 3-Dehydrocholic acid; 3oxo-7alpha,12alpha-Dihydroxy-5beta-cholan-24-oic acid [cytosol]
   Genes: Slc10a1 or Slc10a2
   Evidence: PMID 25210150, 26579438

494. 3-Dehydrochenodeoxycholic acid ABC bile acid transporter
   ATP [cytosol] + H2O [cytosol] + 3-Dehydrochenodeoxychollyc acid; 7oxo-3alpha-hydroxy-5beta-cholan-24-oic acid [cytosol] → ADP [cytosol] + H+ [cytosol] + Pi [cytosol] + 3-Dehydrochenodeoxychollyc acid; 7oxo-3alpha-hydroxy-5beta-cholan-24-oic acid [extracellular]
   Genes: Abcb11 or Abcc2 or Abcc3 or Abcc4
   Evidence: PMID 25210150, 26579438, 23506869

495. 3-Dehydrochenodeoxycholic acid transport via sodium cotransport
   2 Na+ [extracellular] + 3-Dehydrochenodeoxychollyc acid; 7oxo-3alpha-hydroxy-5beta-cholan-24-oic acid [extracellular] → 2 Na+ [cytosol] + 3-Dehydrochenodeoxychollyc acid; 7oxo-3alpha-hydroxy-5beta-cholan-24-oic acid [cytosol]
   Genes: Slc10a1 or Slc10a2
   Evidence: PMID 25210150, 26579438

496. MAR06056
   triiodothyronine [cytosol] ⇌ triiodothyronine [extracellular]
   Genes: Slc16a2
   Evidence: PMID 12883891, 12856180, 11023036, 1554704, 18021224, 4553030, 793184, 8725559, 8781017, 12739169

497. MAR06797
   triiodothyronine [cytosol] ⇌ triiodothyronine [endoplasmic reticulum]

498. MAR06101
   HCO3- [cytosol] + prostaglandin E2 [extracellular] → HCO3- [extracellular] + prostaglandin E2 [cytosol]
   Genes: Slco1a1 or Slco1a4 or Slco1a5 or Slco2a1 or Slco3a1 or Slco4a1

499. MAR08935
   ATP [cytosol] + H2O [cytosol] + prostaglandin E2 [cytosol] → ADP [cytosol] + H+ [cytosol] + Pi [cytosol] + prostaglandin E2 [extracellular]
   Genes: Abcc4

500. MAR06246
   prostaglandin E2 [extracellular] → prostaglandin E2 [cytosol]
   Genes: Slc22a1 or Slc22a2 or Slc22a3 or Slco2a1 or Slco3a1
   Evidence: PMID 12883891, 12856180, 11023036, 1554704, 18021224, 4553030, 793184, 8725559, 8781017, 12739169

501. Transport of Prostaglandin E2, Endoplasmatic Reticulum, EC 6.2.1.2
   prostaglandin E2 [endoplasmic reticulum] ⇌ prostaglandin E2 [cytosol]

502. Transport of Prostaglandin E2, Mitochondrial
   prostaglandin E2 [mitochondria] ⇌ prostaglandin E2 [cytosol]

503. MAR06129
   estrone 3-sulfate [extracellular] + HCO3- [cytosol] → estrone 3-sulfate [cytosol] + HCO3- [extracellular]
   Genes: Slco1a1 or Slco1a4 or Slco1a5 or Slco1b2 or Slco1c1 or Slco2b1 or Slco3a1 or Slco4a1

504. MAR06525
   chloride [extracellular] + HCO3- [cytosol] → chloride [cytosol] + HCO3- [extracellular]
   Genes: Slc26a3 or Slc26a4 or Slc4a1 or Slc4a2 or Slc4a3 or Slc4a9

505. MAR06532
   2 chloride [extracellular] + HCO3- [cytosol] → 2 chloride [cytosol] + HCO3- [extracellular]
   Genes: Slc26a6 or Slc4a10 or Slc4a8

506. MAR06534
   chloride [extracellular] + 2 HCO3- [cytosol] → chloride [cytosol] + 2 HCO3- [extracellular]
   Genes: Slc26a2 or Slc26a7 or Slc26a8 or Slc26a9

507. MAR07651
   estradiol-17beta 3-glucuronide [extracellular] + HCO3- [cytosol] → estradiol-17beta 3-glucuronide [cytosol] + HCO3- [extracellular]
   Genes: Slco1a1 or Slco1a4 or Slco1a5 or Slco1b2 or Slco1c1 or Slco4a1

508. MAR07650
   ATP [cytosol] + estradiol-17beta 3-glucuronide [cytosol] + H2O [cytosol] → ADP [cytosol] + estradiol-17beta 3-glucuronide [extracellular] + H+ [cytosol] + Pi [cytosol]
   Genes: Abcc4

509. 17Beta-Estradiol 3-Glucosiduronic Acid Transport by ABCa8
   ATP [cytosol] + estradiol-17beta 3-glucuronide [extracellular] + H2O [cytosol] → ADP [cytosol] + estradiol-17beta 3-glucuronide [cytosol] + H+ [cytosol] + Pi [cytosol]
   Genes: Abca8b

510. MAR07649
   estradiol-17beta 3-glucuronide [cytosol] ⇌ estradiol-17beta 3-glucuronide [endoplasmic reticulum]
   Genes: Slco1a1 or Slco1a4 or Slco1a5 or Slco1b2 or Slco1c1 or Slco4a1

511. MAR07902
   2 HCO3- [cytosol] + oxalate [extracellular] → 2 HCO3- [extracellular] + oxalate [cytosol]
   Genes: Slc26a1 or Slc26a2 or Slc26a3

512. MAR06531
   2 chloride [extracellular] + oxalate [cytosol] → 2 chloride [cytosol] + oxalate [extracellular]
   Genes: Slc26a6

513. MAR08736
   oxalate [cytosol] + 2 sulfate [extracellular] → oxalate [extracellular] + 2 sulfate [cytosol]
   Genes: Slc26a6

514. MAR06530
   chloride [extracellular] + 2 sulfate [cytosol] → chloride [cytosol] + 2 sulfate [extracellular]
   Genes: Slc26a6

515. MAR07699
   2 Na+ [extracellular] + sulfate [extracellular] → 2 Na+ [cytosol] + sulfate [cytosol]
   Genes: Slc13a1 or Slc13a4

516. MAR04863
   succinate [cytosol] + sulfate [mitochondria] ⇌ succinate [mitochondria] + sulfate [cytosol]
   Genes: Slc25a10
   Evidence: PMID 14598172, 10585886, 4424886, 4441366, 5099217, 8329439

517. MAR04864
   succinate [cytosol] + sulfite [mitochondria] ⇌ succinate [mitochondria] + sulfite [cytosol]
   Genes: Slc25a10
   Evidence: PMID 14598172, 10585886, 4424886, 4441366, 5099217, 8329439

518. MAR03951
   Na+ [cytosol] + sulfite [cytosol] ⇌ Na+ [extracellular] + sulfite [extracellular]

519. Transport of Methylmalonate, Antiport with Sulphite
   methylmalonate [cytosol] + sulfite [extracellular] ⇌ sulfite [cytosol] + methylmalonate [extracellular]
   Evidence: PMID 18213522

520. Transport of Methylmalonate, Antiport with Sulphate
   methylmalonate [cytosol] + sulfate [extracellular] ⇌ sulfate [cytosol] + methylmalonate [extracellular]
   Evidence: PMID 18213522

521. Transport of Methylmalonate, Antiport with Thio-Sulphate
   methylmalonate [cytosol] + thiosulfate [extracellular] ⇌ thiosulfate [cytosol] + methylmalonate [extracellular]
   Evidence: PMID 18213522

522. Transport of Methylmalonate, Antiport with Phsophate
   methylmalonate [cytosol] + Pi [extracellular] ⇌ Pi [cytosol] + methylmalonate [extracellular]
   Evidence: PMID 18213522

523. MAR06522
   malate [cytosol] + thiosulfate [mitochondria] ⇌ malate [mitochondria] + thiosulfate [cytosol]
   Genes: Slc25a10

524. MAR03949
   malate [mitochondria] + OAA [cytosol] → malate [cytosol] + OAA [mitochondria]

525. MAR04865
   malate [cytosol] + Pi [mitochondria] → malate [mitochondria] + Pi [cytosol]
   Genes: Slc25a10
   Evidence: PMID 14598172, 10585886, 4424886, 4441366, 5099217, 8329439

526. MAR04867
   malate [cytosol] + sulfate [mitochondria] ⇌ malate [mitochondria] + sulfate [cytosol]
   Genes: Slc25a10
   Evidence: PMID 14598172, 10585886, 4424886, 4441366, 5099217, 8329439

527. MAR04868
   malate [cytosol] + sulfite [mitochondria] ⇌ malate [mitochondria] + sulfite [cytosol]
   Genes: Slc25a10
   Evidence: PMID 14598172, 10585886, 4424886, 4441366, 5099217, 8329439

528. sulfite:ferricytochrome-c oxidoreductase, EC 1.8.2.1
   2 ferricytochrome C [mitochondria] + H2O [cytosol] + sulfite [cytosol] → 2 ferrocytochrome C [mitochondria] + 2 H+ [cytosol] + sulfate [cytosol]
   Genes: Suox
   Evidence: PMID 17459792

529. MAR04871
   malonate [cytosol] + sulfate [mitochondria] ⇌ malonate [mitochondria] + sulfate [cytosol]
   Genes: Slc25a10
   Evidence: PMID 14598172, 10585886, 4424886, 4441366, 5099217, 8329439

530. MAR04872
   malonate [cytosol] + sulfite [mitochondria] ⇌ malonate [mitochondria] + sulfite [cytosol]
   Genes: Slc25a10
   Evidence: PMID 14598172, 10585886, 4424886, 4441366, 5099217, 8329439

531. MAR07770
   sulfate [cytosol] ⇌ sulfate [lysosome]

532. MAR09626
   sulfate [endoplasmic reticulum] ⇌ sulfate [cytosol]

533. Active Transport, EC 4.1.3.6
   ATP [cytosol] + H2O [cytosol] + sulfate [cytosol] → ADP [cytosol] + H+ [cytosol] + Pi [cytosol] + sulfate [extracellular]
   Evidence: PMID 15297262

534. MAR07700
   3 Na+ [extracellular] + sulfate [extracellular] → 3 Na+ [cytosol] + sulfate [cytosol]
   Genes: Slc13a1

535. Transport of 5-Hydroxyindoleacetate
   sulfate [cytosol] + 5-hydroxyindoleacetate [extracellular] ⇌ 5-hydroxyindoleacetate [cytosol] + sulfate [extracellular]
   Genes: Slc4a1

536. MAR09590
   2 H+ [extracellular] + sulfate [extracellular] → 2 H+ [cytosol] + sulfate [cytosol]
   Genes: Slc26a1 or Slc26a2

537. Transport of Quinolinic Acid
   sulfate [cytosol] + quinolinate [extracellular] ⇌ quinolinate [cytosol] + sulfate [extracellular]
   Genes: Slc22a6

538. Transport Reaction for Malate
   malate [peroxisome] ⇌ malate [cytosol]
   Evidence: PMID 17173541

539. Transport of L-Malate
   malate [extracellular] ⇌ malate [cytosol]

540. MAR06331
   oxalate [cytosol] + Pi [mitochondria] → oxalate [mitochondria] + Pi [cytosol]
   Genes: Slc25a10
   Evidence: PMID 14598172, 10585886, 4424886, 4441366, 5099217, 8329439

541. MAR08076
   2 HCO3- [cytosol] + Na+ [cytosol] → 2 HCO3- [extracellular] + Na+ [extracellular]
   Genes: Slc4a4 or Slc4a5 or Slc4a7 or Slc4a9

542. MAR08077
   3 HCO3- [cytosol] + Na+ [cytosol] → 3 HCO3- [extracellular] + Na+ [extracellular]
   Genes: Slc4a4 or Slc4a5 or Slc4a7 or Slc4a9

543. MAR08551
   HCO3- [cytosol] + leukotriene C4 [extracellular] → HCO3- [extracellular] + leukotriene C4 [cytosol]
   Genes: Slco1b2

544. MAR01082
   leukotriene C4 [cytosol] → leukotriene C4 [extracellular]
   Genes: Abcc1
   Evidence: PMID 2753893, 10064732

545. Leukotriene Transport by ABCa8
   ATP [cytosol] + H2O [cytosol] + leukotriene C4 [extracellular] → ADP [cytosol] + H+ [cytosol] + leukotriene C4 [cytosol] + Pi [cytosol]
   Genes: Abca8b

546. MAR08635
   bilirubin [extracellular] + HCO3- [cytosol] → bilirubin [cytosol] + HCO3- [extracellular]
   Genes: Slco1b2

547. MAR08847
   dehydroepiandrosterone sulfate [extracellular] + HCO3- [cytosol] → dehydroepiandrosterone sulfate [cytosol] + HCO3- [extracellular]
   Genes: Slco1a1 or Slco1a4 or Slco1a5 or Slco1b2 or Slco2b1

548. MAR08879
   glycocholate [extracellular] + HCO3- [cytosol] → glycocholate [cytosol] + HCO3- [extracellular]
   Genes: Slco1a1 or Slco1a4 or Slco1a5 or Slco1b2

549. MAR01852
   glycocholate [cytosol] + lepidimoide [cytosol] ⇌ glycocholate [extracellular] + lepidimoide [extracellular]
   Genes: Slc10a1
   Evidence: PMID 15975683

550. Bile Acid Intracellular Transport, EC 2.4.1.88
   glycocholate [extracellular] ⇌ glycocholate [cytosol]

551. Bile Acid Intracellular Transport
   glycocholate [peroxisome] ⇌ glycocholate [cytosol]

552. MAR01859
   glycochenodeoxycholate [cytosol] + lepidimoide [cytosol] ⇌ glycochenodeoxycholate [extracellular] + lepidimoide [extracellular]

553. Bile Acid Intracellular Transport, EC 1.14.19.1
   glycochenodeoxycholate [extracellular] ⇌ glycochenodeoxycholate [cytosol]

554. Bile Acid Intracellular Transport, EC 1.14.19.1
   glycochenodeoxycholate [peroxisome] ⇌ glycochenodeoxycholate [cytosol]

555. MAR08932
   HCO3- [cytosol] + prostaglandin D2 [extracellular] → HCO3- [extracellular] + prostaglandin D2 [cytosol]
   Genes: Slco2a1

556. MAR01331
   prostaglandin D2 [cytosol] ⇌ prostaglandin D2 [endoplasmic reticulum]

557. MAR08933
   HCO3- [cytosol] + prostaglandin E1 [extracellular] → HCO3- [extracellular] + prostaglandin E1 [cytosol]
   Genes: Slco2a1

558. MAR08934
   ATP [cytosol] + H2O [cytosol] + prostaglandin E1 [cytosol] → ADP [cytosol] + H+ [cytosol] + Pi [cytosol] + prostaglandin E1 [extracellular]
   Genes: Abcc4

559. MAR06268
   prostaglandin E1 [extracellular] → prostaglandin E1 [cytosol]
   Genes: Slco2a1 or Slco3a1
   Evidence: PMID 12883891, 12856180, 11023036, 1554704, 18021224, 4553030, 793184, 8725559, 8781017, 12739169

560. MAR08936
   HCO3- [cytosol] + prostaglandin H2 [extracellular] → HCO3- [extracellular] + prostaglandin H2 [cytosol]
   Genes: Slco2a1

561. MAR06273
   prostaglandin H2 [cytosol] ⇌ prostaglandin H2 [extracellular]
   Genes: Slc22a19
   Evidence: PMID 12883891, 12856180, 11023036, 1554704, 18021224, 4553030, 793184, 8725559, 8781017, 12739169

562. MAR01311
   prostaglandin H2 [cytosol] ⇌ prostaglandin H2 [endoplasmic reticulum]

563. MAR08937
   HCO3- [cytosol] + prostaglandin I2 [extracellular] → HCO3- [extracellular] + prostaglandin I2 [cytosol]

564. MAR06274
   prostaglandin I2 [cytosol] ⇌ prostaglandin I2 [extracellular]
   Genes: Slc22a19
   Evidence: PMID 12883891, 12856180, 11023036, 1554704, 18021224, 4553030, 793184, 8725559, 8781017, 12739169

565. MAR01309
   prostaglandin I2 [cytosol] ⇌ prostaglandin I2 [endoplasmic reticulum]

566. Formation of Prostaglandin I2
   prostaglandin I2 ⇌ 15-Keto-Prostaglandin F2A  (cytosol)
   Evidence: PMID 21962087

567. Transport of 15-Keto-Prostaglandin F2A, Lactate Antiport, EC 3.1.1.4
   L-lactate [extracellular] + 15-Keto-Prostaglandin F2A [cytosol] ⇌ L-lactate [cytosol] + 15-Keto-Prostaglandin F2A [extracellular]
   Evidence: PMID 11997326

568. MAR05998
   H+ [extracellular] + L-lactate [extracellular] ⇌ H+ [cytosol] + L-lactate [cytosol]
   Genes: Slc16a1 or Slc16a3 or Slc16a4 or Slc16a5 or Slc16a6 or Slc16a7 or Slc16a8
   Evidence: PMID 12739169, 18305372, 11101640, 23935841, 31719150

569. MAR06018
   L-lactate [cytosol] + pyruvate [extracellular] ⇌ L-lactate [extracellular] + pyruvate [cytosol]
   Genes: Slc16a1 or Slc16a3 or Slc16a4 or Slc16a5 or Slc16a6 or Slc16a7 or Slc16a8
   Evidence: PMID 12739169

570. MAR06033
   acetate [extracellular] + L-lactate [cytosol] ⇌ acetate [cytosol] + L-lactate [extracellular]
   Genes: Slc16a1 or Slc16a3 or Slc16a4 or Slc16a5 or Slc16a6 or Slc16a7 or Slc16a8
   Evidence: PMID 12739169

571. MAR06015
   acetate [cytosol] + pyruvate [extracellular] ⇌ acetate [extracellular] + pyruvate [cytosol]
   Genes: Slc16a1 or Slc16a3 or Slc16a4 or Slc16a5 or Slc16a6 or Slc16a7 or Slc16a8
   Evidence: PMID 12739169

572. MAR04935
   acetate [extracellular] + H+ [extracellular] → acetate [cytosol] + H+ [cytosol]
   Genes: Slc16a1 or Slc16a3 or Slc16a4 or Slc16a5 or Slc16a6 or Slc16a7 or Slc16a8
   Evidence: PMID 12107270, 12739169, 12829793, 17173541, 17245649, 18305372, 18375207, 8476015, 8557697, 9651205, 9786900

573. MAR06031
   acetate [cytosol] + formate [extracellular] ⇌ acetate [extracellular] + formate [cytosol]
   Genes: Slc16a1 or Slc16a3 or Slc16a4 or Slc16a5 or Slc16a6 or Slc16a7 or Slc16a8
   Evidence: PMID 12739169

574. MAR06032
   acetate [cytosol] + propanoate [extracellular] ⇌ acetate [extracellular] + propanoate [cytosol]
   Genes: Slc16a1 or Slc16a3 or Slc16a4 or Slc16a5 or Slc16a6 or Slc16a7 or Slc16a8
   Evidence: PMID 12739169

575. MAR06034
   acetate [cytosol] + butyrate [extracellular] ⇌ acetate [extracellular] + butyrate [cytosol]
   Genes: Slc16a1 or Slc16a3 or Slc16a4 or Slc16a5 or Slc16a6 or Slc16a7 or Slc16a8
   Evidence: PMID 12739169

576. MAR06035
   acetate [cytosol] + retinoate [extracellular] ⇌ acetate [extracellular] + retinoate [cytosol]
   Genes: Slc16a1 or Slc16a3 or Slc16a4 or Slc16a5 or Slc16a6 or Slc16a7 or Slc16a8
   Evidence: PMID 12739169

577. MAR06020
   pyruvate [cytosol] + retinoate [extracellular] ⇌ pyruvate [extracellular] + retinoate [cytosol]
   Genes: Slc16a1 or Slc16a3 or Slc16a4 or Slc16a5 or Slc16a6 or Slc16a7 or Slc16a8
   Evidence: PMID 12739169

578. MAR04928
   H+ [extracellular] + pyruvate [extracellular] → H+ [cytosol] + pyruvate [cytosol]
   Genes: Slc16a1 or Slc16a3 or Slc16a4 or Slc16a5 or Slc16a6 or Slc16a7 or Slc16a8
   Evidence: PMID 12739169, 18305372

579. MAR06016
   formate [cytosol] + pyruvate [extracellular] ⇌ formate [extracellular] + pyruvate [cytosol]
   Genes: Slc16a1 or Slc16a3 or Slc16a4 or Slc16a5 or Slc16a6 or Slc16a7 or Slc16a8
   Evidence: PMID 12739169

580. MAR06037
   formate [cytosol] + propanoate [extracellular] ⇌ formate [extracellular] + propanoate [cytosol]
   Genes: Slc16a1 or Slc16a3 or Slc16a4 or Slc16a5 or Slc16a6 or Slc16a7 or Slc16a8
   Evidence: PMID 12739169

581. MAR06038
   formate [extracellular] + L-lactate [cytosol] ⇌ formate [cytosol] + L-lactate [extracellular]
   Genes: Slc16a1 or Slc16a3 or Slc16a4 or Slc16a5 or Slc16a6 or Slc16a7 or Slc16a8
   Evidence: PMID 12739169

582. MAR06039
   butyrate [cytosol] + formate [extracellular] ⇌ butyrate [extracellular] + formate [cytosol]
   Genes: Slc16a1 or Slc16a3 or Slc16a4 or Slc16a5 or Slc16a6 or Slc16a7 or Slc16a8
   Evidence: PMID 12739169

583. MAR06043
   butyrate [cytosol] + propanoate [extracellular] ⇌ butyrate [extracellular] + propanoate [cytosol]
   Genes: Slc16a1 or Slc16a3 or Slc16a4 or Slc16a5 or Slc16a6 or Slc16a7 or Slc16a8
   Evidence: PMID 12739169

584. MAR06048
   butyrate [extracellular] + L-lactate [cytosol] ⇌ butyrate [cytosol] + L-lactate [extracellular]
   Genes: Slc16a1 or Slc16a3 or Slc16a4 or Slc16a5 or Slc16a6 or Slc16a7 or Slc16a8
   Evidence: PMID 12739169

585. MAR06051
   butyrate [cytosol] + retinoate [extracellular] ⇌ butyrate [extracellular] + retinoate [cytosol]
   Genes: Slc16a1 or Slc16a3 or Slc16a4 or Slc16a5 or Slc16a6 or Slc16a7 or Slc16a8
   Evidence: PMID 12739169

586. Butyrate Transport by Smct1
   butyrate [extracellular] + Na+ [extracellular] ⇌ butyrate [cytosol] + Na+ [cytosol]
   Genes: Slc5a8

587. Butyrate Mitochondrial Transport via Proton Symport, Reversible
   butyrate [cytosol] + H+ [cytosol] ⇌ H+ [mitochondria] + butyrate [mitochondria]
   Genes: Slc16a1

588. Butyrate Transport via Proton Symport, Reversible
   butyrate [extracellular] + H+ [extracellular] ⇌ butyrate [cytosol] + H+ [cytosol]
   Genes: Slc16a1
   Evidence: PMID 10510291, 11827462, 12739169, 7835905, 8476015, 9508842, 9649795, 9824713

589. MAR06040
   formate [cytosol] + retinoate [extracellular] ⇌ formate [extracellular] + retinoate [cytosol]
   Genes: Slc16a1 or Slc16a3 or Slc16a4 or Slc16a5 or Slc16a6 or Slc16a7 or Slc16a8
   Evidence: PMID 12739169

590. MAR06044
   propanoate [cytosol] + retinoate [extracellular] ⇌ propanoate [extracellular] + retinoate [cytosol]
   Genes: Slc16a1 or Slc16a3 or Slc16a4 or Slc16a5 or Slc16a6 or Slc16a7 or Slc16a8
   Evidence: PMID 12739169

591. MAR06017
   propanoate [cytosol] + pyruvate [extracellular] ⇌ propanoate [extracellular] + pyruvate [cytosol]
   Genes: Slc16a1 or Slc16a3 or Slc16a4 or Slc16a5 or Slc16a6 or Slc16a7 or Slc16a8
   Evidence: PMID 12739169

592. MAR06042
   L-lactate [cytosol] + propanoate [extracellular] ⇌ L-lactate [extracellular] + propanoate [cytosol]
   Genes: Slc16a1 or Slc16a3 or Slc16a4 or Slc16a5 or Slc16a6 or Slc16a7 or Slc16a8
   Evidence: PMID 12739169

593. MAR06049
   L-lactate [cytosol] + retinoate [extracellular] ⇌ L-lactate [extracellular] + retinoate [cytosol]
   Genes: Slc16a1 or Slc16a3 or Slc16a4 or Slc16a5 or Slc16a6 or Slc16a7 or Slc16a8
   Evidence: PMID 12739169

594. MAR08515
   L-lactate [extracellular] + Na+ [extracellular] → L-lactate [cytosol] + Na+ [cytosol]
   Genes: Slc5a8

595. MAR09622
   L-lactate [cytosol] + urate [extracellular] → L-lactate [extracellular] + urate [cytosol]
   Genes: Slc22a12

596. Transport of Prostaglandin A2, Lactate Antiport
   L-lactate [extracellular] + prostaglandin A2 [cytosol] ⇌ L-lactate [cytosol] + prostaglandin A2 [extracellular]
   Evidence: PMID 11997326

597. MAR05411
   H+ [cytosol] + L-lactate [cytosol] ⇌ H+ [mitochondria] + L-lactate [mitochondria]
   Genes: Slc16a1
   Evidence: PMID 12811560, 18305372

598. MAR03007
   H+ [cytosol] + L-lactate [cytosol] ⇌ H+ [peroxisome] + L-lactate [peroxisome]
   Genes: Slc16a1
   Evidence: PMID 12739169, 18305372

599. Lactate Transport
   L-lactate [peroxisome] → L-lactate [cytosol]
   Evidence: PMID 17173541

600. Transport of L-Lactate via Diffusion, Mitochondrial, EC 2.3.1.21
   L-lactate [cytosol] → L-lactate [mitochondria]
   Genes: Aqp9
   Evidence: PMID 12096044, 16126913, 9733774

601. Transport of Prostaglandin J2, Lactate Antiport
   L-lactate [extracellular] + prostaglandin J2 [cytosol] ⇌ L-lactate [cytosol] + prostaglandin J2 [extracellular]
   Evidence: PMID 11997326

602. Transport of Prostaglandin E3, Lactate Antiport
   L-lactate [extracellular] + prostaglandin E3 [cytosol] ⇌ L-lactate [cytosol] + prostaglandin E3 [extracellular]
   Evidence: PMID 11997326

603. Transport of 6-Oxo-Prostaglandin F1Alpha, Lactate Antiport
   6-oxo-prostaglandin F1alpha [cytosol] + L-lactate [extracellular] ⇌ L-lactate [cytosol] + 6-oxo-prostaglandin F1alpha [extracellular]
   Evidence: PMID 11997326

604. Transport of 15-Deoxy-Pgd2, Antiport with Lactate
   15-deoxy-PGD2 [cytosol] + L-lactate [extracellular] ⇌ L-lactate [cytosol] + 15-deoxy-PGD2 [extracellular]
   Evidence: PMID 11997326

605. MAR06269
   prostaglandin E3 [cytosol] ⇌ prostaglandin E3 [extracellular]
   Evidence: PMID 12883891, 12856180, 11023036, 1554704, 18021224, 4553030, 793184, 8725559, 8781017, 12739169

606. Transport of Prostaglandin J2, Diffusion
   prostaglandin J2 [cytosol] ⇌ prostaglandin J2 [extracellular]

607. MAR06260
   prostaglandin A2 [cytosol] ⇌ prostaglandin A2 [extracellular]
   Evidence: PMID 12883891, 12856180, 11023036, 1554704, 18021224, 4553030, 793184, 8725559, 8781017, 12739169

608. MAR05446
   ATP [cytosol] + H2O [cytosol] + urate [cytosol] → ADP [cytosol] + H+ [cytosol] + Pi [cytosol] + urate [extracellular]
   Genes: Abcc4
   Evidence: PMID 16586096

609. MAR09198
   urate [extracellular] → urate [cytosol]
   Genes: Slc2a9

610. MAR08721
   retinoate [cytosol] ⇌ retinoate [extracellular]

611. MAR08722
   retinoate [cytosol] → retinoate [endoplasmic reticulum]

612. Retinoate Transport, Nuclear, EC 1.5.1.12
   retinoate [cytosol] ⇌ retinoate [nucleus]
   Evidence: PMID 1503811

613. Propionate Transport, Diffusion
   propanoate [cytosol] → propanoate [mitochondria]
   Evidence: PMID 8135845

614. Propionate Transport by Smct1
   Na+ [extracellular] + propanoate [extracellular] ⇌ Na+ [cytosol] + propanoate [cytosol]
   Genes: Slc5a8

615. Propionate Transport, Diffusion
   propanoate [extracellular] → propanoate [cytosol]
   Evidence: PMID 8135845

616. MAR04926
   H+ [cytosol] + pyruvate [cytosol] → H+ [mitochondria] + pyruvate [mitochondria]
   Genes: (Mpc1 and Mpc2) or Mpc2
   Evidence: PMID 22628558, 27317664

617. MAR05426
   acetoacetate [cytosol] + pyruvate [mitochondria] ⇌ acetoacetate [mitochondria] + pyruvate [cytosol]

618. MAR04930
   H+ [cytosol] + pyruvate [cytosol] ⇌ H+ [peroxisome] + pyruvate [peroxisome]
   Genes: Slc16a1 or Slc16a3 or Slc16a4 or Slc16a5 or Slc16a6 or Slc16a7 or Slc16a8
   Evidence: PMID 12739169, 18305372

619. Pyruvate Transport by Smct1
   Na+ [extracellular] + pyruvate [extracellular] ⇌ Na+ [cytosol] + pyruvate [cytosol]
   Genes: Slc5a8

620. MAR06529
   chloride [extracellular] + 2 formate [cytosol] → chloride [cytosol] + 2 formate [extracellular]
   Genes: Slc26a4

621. MAR08670
   2 chloride [extracellular] + formate [cytosol] → 2 chloride [cytosol] + formate [extracellular]
   Genes: Slc26a6

622. MAR04944
   formate [cytosol] ⇌ formate [mitochondria]
   Genes: Slc19a1
   Evidence: PMID 11300510, 16171773, 18288723, 3768436, 911815

623. MAR08871
   formate [cytosol] ⇌ formate [nucleus]

624. MAR04942
   formate [cytosol] ⇌ formate [endoplasmic reticulum]
   Genes: Slc19a1
   Evidence: PMID 11300510, 16171773, 18288723, 3768436, 911815

625. MAR05292
   acetate [cytosol] ⇌ acetate [mitochondria]
   Genes: Slc16a12 or Slc16a13 or Slc16a9
   Evidence: PMID 11004451, 911815

626. Acetate Mitochondrial Transport via Proton Symport, EC 2.1.1.4
   acetate [cytosol] + H+ [cytosol] ⇌ acetate [mitochondria] + H+ [mitochondria]
   Evidence: PMID 10198029, 15755952

627. MAR09679
   acetate [peroxisome] ⇌ acetate [cytosol]

628. MAR08496
   acetate [cytosol] ⇌ acetate [Golgi apparatus]
   Genes: Slc16a12 or Slc16a13 or Slc16a9

629. Free Diffusion
   HCO3- [cytosol] ⇌ HCO3- [mitochondria]
   Evidence: PMID 911815

630. Transport by OATP1B Carriers into Extracellular Space
   coproporphyrin I [extracellular] + HCO3- [cytosol] → coproporphyrin I [cytosol] + HCO3- [extracellular]
   Genes: Slco1b2
   Evidence: PMID 26383540

631. MAR09649
   coproporphyrin I [cytosol] ⇌ coproporphyrin I [extracellular]

632. Transport by Atb Binding Cassette Transporter ABCc2 into Extracellular Space, EC 3.6.3.44
   ATP [cytosol] + coproporphyrin I [cytosol] + H2O [cytosol] → ADP [cytosol] + coproporphyrin I [extracellular] + H+ [cytosol] + Pi [cytosol]
   Genes: Abcc2
   Evidence: PMID 19656454

633. Transport by OATP1B Carriers into Extracellular Space, EC 3.6.3.44
   coproporphyrin III [extracellular] + HCO3- [cytosol] → coproporphyrin III [cytosol] + HCO3- [extracellular]
   Genes: Slco1b2 or Slco2b1
   Evidence: PMID 26383540

634. MAR09650
   coproporphyrin III [cytosol] ⇌ coproporphyrin III [extracellular]

635. Transport by Atb Binding Cassette Transporter ABCc2 into Extracellular Space
   ATP [cytosol] + coproporphyrin III [cytosol] + H2O [cytosol] → ADP [cytosol] + coproporphyrin III [extracellular] + H+ [cytosol] + Pi [cytosol]
   Genes: Abcb6 or Abcc2
   Evidence: PMID 19656454, 25573285

636. MAR07903
   malonate [cytosol] ⇌ malonate [extracellular]

637. MAR06055
   thyroxine [cytosol] ⇌ thyroxine [extracellular]
   Genes: Slc16a2 or Slco1b2 or Slco1c1 or Slco3a1 or Slco4a1
   Evidence: PMID 12883891, 12856180, 11023036, 1554704, 18021224, 4553030, 793184, 8725559, 8781017, 12739169

638. Bile Acid Intracellular Transport, EC 6.2.1.5
   taurocholate [extracellular] ⇌ taurocholate [cytosol]

639. Bile Acid Intracellular Transport, EC 3.2.1.26
   taurocholate [peroxisome] ⇌ taurocholate [cytosol]

640. MAR06272
   prostaglandin G2 [cytosol] ⇌ prostaglandin G2 [extracellular]
   Genes: Slc22a19
   Evidence: PMID 12883891, 12856180, 11023036, 1554704, 18021224, 4553030, 793184, 8725559, 8781017, 12739169

641. MAR01306
   prostaglandin G2 [cytosol] ⇌ prostaglandin G2 [endoplasmic reticulum]

642. MAR06271
   prostaglandin F2beta [cytosol] ⇌ prostaglandin F2beta [extracellular]
   Genes: Slc22a19
   Evidence: PMID 12883891, 12856180, 11023036, 1554704, 18021224, 4553030, 793184, 8725559, 8781017, 12739169

643. MAR06270
   prostaglandin F1alpha [cytosol] ⇌ prostaglandin F1alpha [extracellular]
   Genes: Slc22a19
   Evidence: PMID 12883891, 12856180, 11023036, 1554704, 18021224, 4553030, 793184, 8725559, 8781017, 12739169

644. Transport of Prostaglandin E3, Intracellular
   prostaglandin E3 [nucleus] ⇌ prostaglandin E3 [cytosol]

645. MAR06267
   prostaglandin D3 [cytosol] ⇌ prostaglandin D3 [extracellular]
   Genes: Slc22a19
   Evidence: PMID 12883891, 12856180, 11023036, 1554704, 18021224, 4553030, 793184, 8725559, 8781017, 12739169

646. MAR04862
   Pi [mitochondria] + succinate [cytosol] → Pi [cytosol] + succinate [mitochondria]
   Genes: Slc25a10
   Evidence: PMID 14598172, 10585886, 4424886, 4441366, 5099217, 8329439

647. MAR06987
   succinate [cytosol] ⇌ succinate [peroxisome]

648. Indoxyl Sulfate Transport into the Kidney via Oat1 (Slc22A6)
   AKG [cytosol] + Indoxyl Sulfate [extracellular] → AKG [extracellular] + Indoxyl Sulfate [cytosol]
   Genes: Slc22a6
   Evidence: PMID 21476605, 21343587, 21303967

649. Transport of 2-Hydroxy-Glutarate, Extracellular, Antiport
   AKG [extracellular] + 2-Hydroxy-Glutarate [cytosol] ⇌ AKG [cytosol] + 2-Hydroxy-Glutarate [extracellular]
   Genes: Slc22a8

650. Transport of Glutarate, Extracellular, Antiport
   AKG [extracellular] + Glutarate [cytosol] ⇌ AKG [cytosol] + Glutarate [extracellular]
   Genes: Slc22a8

651. Transport by Oat1/Oat3 into Extracellular Space
   AKG [cytosol] + 5-hydroxytryptophol [extracellular] ⇌ 5-hydroxytryptophol [cytosol] + AKG [extracellular]
   Genes: Slc22a6 or Slc22a8
   Evidence: PMID 14737013

652. MAR04738
   2-aminoadipate 6-semialdehyde [cytosol] + L-2-aminoadipate [mitochondria] ⇌ 2-aminoadipate 6-semialdehyde [mitochondria] + L-2-aminoadipate [cytosol]

653. Transport of L-2-Aminoadipate
   L-2-aminoadipate [extracellular] ⇌ L-2-aminoadipate [cytosol]

654. MAR04977
   acetoacetate [cytosol] + H+ [cytosol] → acetoacetate [mitochondria] + H+ [mitochondria]
   Genes: Slc16a1
   Evidence: PMID 12739169, 18305372

655. Acetoacetate Intracellular Transport Unknown Mechanism, EC 2.3.1.16
   acetoacetate [cytosol] ⇌ acetoacetate [peroxisome]

656. MAR05016
   (R)-3-hydroxybutanoate [cytosol] + H+ [cytosol] → (R)-3-hydroxybutanoate [mitochondria] + H+ [mitochondria]
   Genes: Slc16a1
   Evidence: PMID 12739169, 18305372

657. MAR05015
   (R)-3-hydroxybutanoate [mitochondria] + H+ [inner mitochondria] → (R)-3-hydroxybutanoate [cytosol] + H+ [mitochondria]

658. MAR08075
   2-hydroxybutyrate [extracellular] + H+ [extracellular] → 2-hydroxybutyrate [cytosol] + H+ [cytosol]
   Genes: Slc16a1 or Slc16a3 or Slc16a7

659. MAR07685
   hydroxide [extracellular] + THF [cytosol] ⇌ hydroxide [cytosol] + THF [extracellular]
   Genes: Slc19a1
   Evidence: PMID 9602167

660. MAR07686
   hydroxide [cytosol] + thiamin-P [extracellular] ⇌ hydroxide [extracellular] + thiamin-P [cytosol]
   Genes: Slc19a1
   Evidence: PMID 9602167

661. MAR07687
   3 hydroxide [extracellular] + thiamin-PPP [cytosol] → 3 hydroxide [cytosol] + thiamin-PPP [extracellular]
   Genes: Slc19a1
   Evidence: PMID 9602167

662. Hydroxyprogesterone Transport, Antiport
   20alpha-hydroxy-4-pregnen-3-one [extracellular] + hydroxide [cytosol] ⇌ 20alpha-hydroxy-4-pregnen-3-one [cytosol] + hydroxide [extracellular]
   Genes: Slc19a1
   Evidence: PMID 17687501

663. MAR07977
   20alpha-hydroxy-4-pregnen-3-one [cytosol] ⇌ 20alpha-hydroxy-4-pregnen-3-one [extracellular]

664. Hydroxyprogesterone Transport, Active
   20alpha-hydroxy-4-pregnen-3-one [extracellular] + ATP [cytosol] + H2O [cytosol] + Na+ [extracellular] → 20alpha-hydroxy-4-pregnen-3-one [cytosol] + ADP [cytosol] + H+ [cytosol] + Na+ [cytosol] + Pi [cytosol]
   Evidence: PMID 14980004

665. Transport by Rfc into Extracellular Space
   hydroxide [cytosol] + 5,10-methylene-THF [extracellular] ⇌ 5,10-methylene-THF [cytosol] + hydroxide [extracellular]
   Genes: Slc19a1
   Evidence: PMID 12852262

666. MAR03950
   5,10-methylene-THF [cytosol] ⇌ 5,10-methylene-THF [mitochondria]

667. Transport by ABCa11 into Extracellular Space
   5,10-methylene-THF [cytosol] + ATP [cytosol] + H2O [cytosol] → ADP [cytosol] + H+ [cytosol] + Pi [cytosol] + 5,10-methylene-THF [extracellular]
   Genes: Abcb4 or Abcc1 or Abcc2 or Abcc4 or Abcc5 or Abcg2
   Evidence: PMID 21568705

668. Transport by Pcet into Extracellular Space
   H+ [extracellular] + 5,10-methylene-THF [extracellular] → 5,10-methylene-THF [cytosol] + H+ [cytosol]
   Genes: Slc46a1
   Evidence: PMID 24653705, 23609145

669. Transport by Folr into Extracellular Space, EC 3.6.3.44
   5,10-methylene-THF [extracellular] → 5,10-methylene-THF [cytosol]
   Genes: Folr1 or Folr2
   Evidence: PMID 21568705

670. Thiamine Monophosphate Transport in via Anion Antiport
   H2O [cytosol] + thiamin-P [extracellular] ⇌ H2O [extracellular] + thiamin-P [cytosol]
   Genes: Slc19a1
   Evidence: PMID 10542220, 14770311

671. Thiamine Monophosphate Transport, Mitochondrial
   H2O [mitochondria] + thiamin-P [cytosol] ⇌ H2O [cytosol] + thiamin-P [mitochondria]
   Evidence: PMID 12014993, 9755848

672. Thiamine Monophosphate Transport (Passive - Red Blood Cell)
   thiamin-P [extracellular] ⇌ thiamin-P [cytosol]
   Evidence: PMID 21749716

673. Tetrahydrofolate Transport via Anion Antiport
   H2O [cytosol] + THF [extracellular] ⇌ H2O [extracellular] + THF [cytosol]
   Genes: Slc19a1
   Evidence: PMID 11375437, 14770311

674. MAR03952
   THF [cytosol] ⇌ THF [mitochondria]

675. MAR08134
   THF [cytosol] ⇌ THF [lysosome]

676. MAR06524
   chloride [extracellular] + Na+ [extracellular] → chloride [cytosol] + Na+ [cytosol]
   Genes: Slc12a3

Subsystem: Transport reactions